Pathway: Ribosome - Citrobacter sp. TBCP-5362
KEGG pathway ciq03010
Organism: Citrobacter sp. TBCP-5362 (Prokaryotes > Bacteria > Enterobacteria > Citrobacter)
The steps and any description are KEGG's general ones. This genome's genes are matched to them by orthology.
Only part of this genome's gene assignments is listed here.
Class: Genetic Information Processing > Translation

## Genes
- rplA (FD428_20375): large subunit ribosomal protein L1 [K02863]
- rplJ (FD428_20370): large subunit ribosomal protein L10 [K02864]
- rplK (FD428_20380): large subunit ribosomal protein L11 [K02867]
- rplN (FD428_02005): large subunit ribosomal protein L14 [K02874]
- rplO (FD428_02050): large subunit ribosomal protein L15 [K02876]
- rplP (FD428_01990): large subunit ribosomal protein L16 [K02878]
- rplQ (FD428_02085): large subunit ribosomal protein L17 [K02879]
- rplR (FD428_02035): large subunit ribosomal protein L18 [K02881]
- rplB (FD428_01970): large subunit ribosomal protein L2 [K02886]
- rplT (FD428_12070): large subunit ribosomal protein L20 [K02887]
- rplU (FD428_02610): large subunit ribosomal protein L21 [K02888]
- rplV (FD428_01980): large subunit ribosomal protein L22 [K02890]
- rplW (FD428_01965): large subunit ribosomal protein L23 [K02892]
- rplX (FD428_02010): large subunit ribosomal protein L24 [K02895]
- rplY (FD428_07410): large subunit ribosomal protein L25 [K02897]
- FD428_02615: 50S ribosomal protein L27 [K02899]
- rpmB (FD428_00435): large subunit ribosomal protein L28 [K02902]
- rpmC (FD428_01995): large subunit ribosomal protein L29 [K02904]
- rplC (FD428_01955): large subunit ribosomal protein L3 [K02906]
- rpmD (FD428_02045): large subunit ribosomal protein L30 [K02907]
- FD428_15960: type B 50S ribosomal protein L31 [K02909]
- rpmE (FD428_20610): 50S ribosomal protein L31 [K02909]
- rpmF (FD428_12695): large subunit ribosomal protein L32 [K02911]
- rpmG (FD428_00440): large subunit ribosomal protein L33 [K02913]
- rpmH (FD428_21705): large subunit ribosomal protein L34 [K02914]
- rpmI (FD428_12075): large subunit ribosomal protein L35 [K02916]
- rplE (FD428_02015): large subunit ribosomal protein L5 [K02931]
- rplL (FD428_20365): large subunit ribosomal protein L7/L12 [K02935]
- rplI (FD428_19085): large subunit ribosomal protein L9 [K02939]
- rpsA (FD428_13475): small subunit ribosomal protein S1 [K02945]
- rpsK (FD428_02070): small subunit ribosomal protein S11 [K02948]
- rpsL (FD428_01915): small subunit ribosomal protein S12 [K02950]
- rpsM (FD428_02065): small subunit ribosomal protein S13 [K02952]
- rpsN (FD428_02020): small subunit ribosomal protein S14 [K02954]
- rpsO (FD428_02710): small subunit ribosomal protein S15 [K02956]
- rpsP (FD428_05505): small subunit ribosomal protein S16 [K02959]
- rpsQ (FD428_02000): small subunit ribosomal protein S17 [K02961]
- rpsR (FD428_19090): small subunit ribosomal protein S18 [K02963]
- rpsS (FD428_01975): small subunit ribosomal protein S19 [K02965]
- rpsB (FD428_17415): small subunit ribosomal protein S2 [K02967]
- rpsU (FD428_03145): small subunit ribosomal protein S21 [K02970]
- rpsC (FD428_01985): small subunit ribosomal protein S3 [K02982]
- rpsD (FD428_02075): small subunit ribosomal protein S4 [K02986]
- rpsE (FD428_02040): small subunit ribosomal protein S5 [K02988]
- rpsF (FD428_19100): small subunit ribosomal protein S6 [K02990]
- rpsG (FD428_01920): small subunit ribosomal protein S7 [K02992]
- rpsH (FD428_02025): small subunit ribosomal protein S8 [K02994]
- rpsI (FD428_02425): small subunit ribosomal protein S9 [K02996]
